Rhamnolipid Biosynthesis RL(16:1(3-OH,9Z)/12:1(3-OH,5Z)) (SMP0122455, PW123765)

Organism: Pseudomonas aeruginosa
Category: Metabolite Pathway / Metabolic

Description:
Rhamnolipids (RL) consist of a fatty acyl moiety composed of a 3-(3-hydroxyalkanoyloxy)alkaloid acid (HAA) and a sugar moiety composed of one or two rhamnose sugars. Rhamnolipids function as surfactants and virulence factors and are involved in biofilm formation and cell motility. The rhamnose sugar component is produced via the dTDP-L-rhamnose biosynthetic pathway which forms dTDP-L-rhamnose from glucose 6-phosphate (G6P) in five steps. First, glucose 6-phosphate is converted into glucose 1-phosphate (G1P) via the enzyme phosphoglucomutase (AlgC). Second, glucose 1-phosphate is converted into dTDP-D-glucose via the enzyme glucose-1-phosphate thymidylyltransferase (RmlA). Third, dTDP-D-glucose is converted into dTDP-4-dehydro-6-deoxy-D-glucose via the enzyme dTDP-glucose 4,6-dehydratase (RmlB). Fourth, dTDP-4-dehydro-6-deoxy-D-glucose is converted into dTDP-4-dehydro-L-rhamnose via the enzyme dTDP-4-dehydrorhamnose 3,5-epimerase (RmlC). Fifth, dTDP-4-dehydro-L-rhamnose is converted into dTDP-L-rhamnose via the enzyme dTDP-4-dehydrorhamnose reductase (RmlD). The HAA component is synthesized from 3-hydroxyacyl-[acyl-carrier protein] diverted from fatty acid biosynthesis via the enzyme 3-(3-hydroxydecanoyloxy)decanoate synthase (RhIA). The final step in rhamnolipid biosynthesis is the formation of the glycosidic link between the rhamnose sugar component and the HAA component. This is accomplished by two rhamnosyltransferases (RhlB and RhlC) which catalyze sequential glycosyl transfer reactions to first form mono-rhamnolipids (via RhIB) and then di-rhamnolipids (via RhIC). RHlA, RHlB, and RHlC are associated with the inner membrane.

Reactions among these elements:
1. 2 (3R)-3-Hydroxyacyl-[acyl-carrier protein]  + Water => HAA(16:1(3-OH,9Z)/12:1(3-OH,5Z)) + Hydrogen Ion + 2 [Acyl-carrier protein]; catalyst: Rhamnosyltransferase subunit A (rhlA)
2. Glucose 6-phosphate <=> Glucose 1-phosphate; catalyst: Phosphomannomutase/phosphoglucomutase (algC)
3. Thymidine 5'-triphosphate + Glucose 1-phosphate => dTDP-D-glucose + Pyrophosphate; catalyst: Glucose-1-phosphate thymidylyltransferase
4. dTDP-D-glucose => dTDP-4-dehydro-6-deoxy-D-glucose + Water; catalyst: dTDP-glucose 4,6-dehydratase
5. dTDP-4-dehydro-6-deoxy-D-glucose <=> dTDP-4-dehydro-β-L-rhamnose; catalyst: dTDP-4-dehydrorhamnose 3,5-epimerase (rmlC)
6. dTDP-4-dehydro-β-L-rhamnose + NADPH + Hydrogen Ion => NADP + dTDP-β-L-rhamnose; catalyst: dTDP-4-Dehydrorhamnose reductase, dTDP-4-dehydrorhamnose reductase

Proteins:
Phosphomannomutase/phosphoglucomutase (algC, P26276); dTDP-4-dehydrorhamnose 3,5-epimerase (rmlC, Q7AYQ8); dTDP-4-dehydrorhamnose 3,5-epimerase (rmlC, Q9HU21); 3-(3-Hydroxydecanoyloxy)decanoate synthase (rhlA, Q51559); Glucose-1-phosphate thymidylyltransferase; dTDP-glucose 4,6-dehydratase; dTDP-4-dehydrorhamnose reductase; Rhamnosyltransferase chain B; Rhamnosyltransferase 2

Genes in the diagram:
rmlA, rmlB, rmlD, rhlB, rhlC

Metabolites:
(3R)-3-Hydroxyacyl-[acyl-carrier protein] ; [ACP]; [Acyl-carrier protein]; diRL(16:1(3-OH,9Z)/12:1(3-OH,5Z)); dTDP-4-dehydro-6-deoxy-D-glucose; dTDP-4-dehydro-β-L-rhamnose; dTDP-D-glucose; dTDP-β-L-rhamnose; Fatty acid; Glucose 1-phosphate; Glucose 6-phosphate; HAA(16:1(3-OH,9Z)/12:1(3-OH,5Z)); Hydrogen Ion; Magnesium; monoRL(16:1(3-OH,9Z)/12:1(3-OH,5Z)); NAD; NADP; NADPH; Pyrophosphate; Thymidine 5'-triphosphate; Water

References:
PMID 16160828, PMID 10521708, PMID 30919102, PMID 1903398, PMID 7515870, PMID 10984043